One subsystem of Path2Models BMID000000142468, a genome-scale metabolic model of Escherichia coli P12b: 7 reactions and 17 genes.
The model assigns no subsystems; reactions are grouped by the KEGG pathway of their KEGG reaction, so a group may be only a fragment of its pathway. Arrows are two-way because the pipeline did not curate directions.

- H2O + crotonoyl-CoA(4-) ⇌ (S)-3-hydroxybutanoyl-CoA(4-) in the intracellular. (S)-3-Hydroxybutanoyl-CoA hydro-lyase (EC 4.2.1.-, 4.2.1.116, 4.2.1.17, 4.2.1.55), encoded by P12B_c1733 or P12B_c2434 or P12B_c3968 or MetaCyc_GI9X_1767_MONOMER or MetaCyc_GI9X_1768_MONOMER or MetaCyc_GI9X_1774_MONOMER or MetaCyc_GI9X_4408_MONOMER.
- H2O + 4-nitrophenyl phosphate ⇌ H(+) + 4-nitrophenolate + phosphate in the intracellular. 4-Nitrophenyl phosphate phosphohydrolase (EC 3.1.3.1, 3.1.3.2, 3.1.3.41), encoded by P12B_c0399 or P12B_c0967 or P12B_c4160.
- 3 H(+) + NADH(2-) + anthranilate + dioxygen ⇌ CO(2) + NH4(+) + catechol + NAD(+) in the intracellular. Anthranilate,NADH:oxygen oxidoreductase (1,2-hydroxylating, deaminating, decarboxylating) (EC 1.14.12.1), encoded by P12B_c2640 or P12B_c2642.
- 3 H(+) + anthranilate + dioxygen + NADPH ⇌ CO(2) + NH4(+) + catechol + NADP(+) in the intracellular. Anthranilate,NADPH:oxygen oxidoreductase (1,2-hydroxylating, deaminating, decarboxylating) (EC 1.14.12.1), encoded by P12B_c2640 or P12B_c2642.
- H2O + Benzoyl phosphate ⇌ 2 H(+) + benzoate + phosphate in the intracellular. Benzoyl phosphate phosphohydrolase (EC 3.6.1.7), encoded by P12B_c0955.
- diphosphate(3-) + AMP + benzoyl-CoA ⇌ CoA + benzoate + ATP in the intracellular. benzoate:CoA ligase (AMP-forming) (EC 6.2.1.25), no gene assigned.
- acetate + 3-hydroxy-5- oxohexanoyl-CoA ⇌ acetyl-CoA(4-) + 3-hydroxy-5-oxohexanoate in the intracellular. 3-hydroxy-5-oxohexanoyl-CoA:acetate CoA-transferase (EC 2.8.3.-, 2.8.3.8), encoded by P12B_c2313 or P12B_c2314 or MetaCyc_GI9X_2353_MONOMER or MetaCyc_GI9X_2354_MONOMER.

Subsystem: Aminobenzoate degradation